Organism: Bos taurus
Category: Metabolic
Propagated by homology from PW039750

Description:
A triglyceride (TG, triacylglycerol, TAG, or triacylglyceride) is an ester derived from glycerol and three fatty acids. Triglycerides are the main constituents of body fat in humans and other animals, as well as vegetable fat. They are also present in the blood to enable the bidirectional transference of adipose fat and blood glucose from the liver, and are a major component of human skin oils (Wikipedia). De novo biosynthesis of triglycerides is also known as the phosphatidic acid pathway, and it is mainly associated with the liver and adipose tissue. All membrane-localized enzymes are coloured dark green in the image. First, dihydroxyacetone phosphate (or glycerone phosphate) from glycolysis is used by the cytosolic enzyme glycerol-3-phosphate dehydrogenase [NAD(+)] to synthesize sn-glycerol 3-phosphate. Second, the mitochondrial outer membrane enzyme glycerol-3-phosphate acyltransferase esterifies an acyl-group to the sn-1 position of sn-glycerol 3-phosphate to form 1-acyl-sn-glycerol 3-phosphate (lysophosphatidic acid or LPA). The next three steps are localized to the endoplasmic reticulum membrane. The enzyme 1-acyl-sn-glycerol-3-phosphate acyltransferase converts LPA into phosphatidic acid (1,2-diacyl-sn-glycerol 3-phosphate) by esterifying an acyl-group to the sn-2 position of the glycerol backbone. Next, magnesium-dependent phosphatidate phosphatase catalyzes the conversion of phosphatidic acid into diacylglycerol. Last, the enzyme diacylglycerol O-acyltransferase synthesizes triacylglycerol from diacylglycerol and a fatty acyl-CoA.

Steps:
1. NADH + Dihydroxyacetone phosphate + Hydrogen Ion => NAD + Glycerol 3-phosphate; catalyst: Glycerol-3-phosphate dehydrogenase [NAD(+)], cytoplasmic (GPD1)
2. Anteisopentacosanoyl-CoA + Glycerol 3-phosphate => Coenzyme A + LPA(a-25:0/0:0); catalyst: Dihydroxyacetone phosphate acyltransferase (GNPAT)
3. Transport: LPA(a-25:0/0:0) [Mitochondrial Outer Membrane] => LPA(a-25:0/0:0) [Endoplasmic Reticulum Membrane]
4. LPA(a-25:0/0:0) + Tetradecanoyl-CoA => Coenzyme A + PA(a-25:0/14:0); catalyst: 1-acyl-sn-glycerol-3-phosphate acyltransferase alpha (AGPAT1)
5. Water + PA(a-25:0/14:0) => DG(a-25:0/14:0/0:0) + Phosphate; catalyst: Lipin 1 (LPIN1)
6. Isononadecanoyl-CoA + DG(a-25:0/14:0/0:0) => Coenzyme A + TG(a-25:0/14:0/i-19:0); catalyst: Diacylglycerol O-acyltransferase 1 (DGAT1)

Linked pathways:
Glycolysis via Dihydroxyacetone phosphate

Proteins:
Glycerol-3-phosphate dehydrogenase [NAD(+)], cytoplasmic (GPD1, Q5EA88); Dihydroxyacetone phosphate acyltransferase (GNPAT, A4IF87); Lipin 1 (LPIN1, E1BPE8); Diacylglycerol O-acyltransferase 1 (DGAT1, Q8MK44); 1-acyl-sn-glycerol-3-phosphate acyltransferase alpha (AGPAT1, Q95JH2)

Metabolites:
Anteisopentacosanoyl-CoA; Coenzyme A; DG(a-25:0/14:0/0:0); Dihydroxyacetone phosphate; Glycerol 3-phosphate; Hydrogen Ion; Isononadecanoyl-CoA; LPA(a-25:0/0:0); NAD; NADH; PA(a-25:0/14:0); Phosphate; TG(a-25:0/14:0/i-19:0); Tetradecanoyl-CoA; Water

References:
PMID 8944226

Pathway: De Novo Triacylglycerol Biosynthesis TG(a-25:0/14:0/i-19:0) (SMP0110725, PW111768)